Pathway: 2-Oxocarboxylic acid metabolism - Agrobacterium sp. CGMCC 11546
KEGG pathway agrc01210
Organism: Agrobacterium sp. CGMCC 11546 (Prokaryotes > Bacteria > Alphaproteobacteria > Agrobacterium)
The steps and any description are KEGG's general ones. This genome's genes are matched to them by orthology.
Only part of this genome's gene assignments is listed here.
Class: Pathway map

## Valine/isoleucine biosynthesis, pyruvate => valine / 2-oxobutanoate => isoleucine (module M00019, complete in this genome)
1. Pyruvate => (S)-2-Acetolactate. (S)-2-Acetolactate + CO2 <=> 2 Pyruvate (R00226, EC 2.2.1.6). Catalysed by acetolactate synthase I/III small subunit: ilvN (GSF67_09665).
2. (S)-2-Acetolactate <=> 3-Hydroxy-3-methyl-2-oxobutanoic acid (R05071, EC 1.1.1.86). Catalysed by ketol-acid reductoisomerase: ilvC (GSF67_09585).
3. 3-Hydroxy-3-methyl-2-oxobutanoic acid => (R)-2,3-Dihydroxy-3-methylbutanoate. (R)-2,3-Dihydroxy-3-methylbutanoate + NADP+ <=> 3-Hydroxy-3-methyl-2-oxobutanoic acid + NADPH + H+ (R04440, EC 1.1.1.86). Catalysed by ketol-acid reductoisomerase: ilvC.
* Alternative to steps 2-3: (S)-2-Acetolactate => (R)-2,3-Dihydroxy-3-methylbutanoate. (R)-2,3-Dihydroxy-3-methylbutanoate + NADP+ <=> (S)-2-Acetolactate + NADPH + H+ (R04439, EC 1.1.1.86). Catalysed by ketol-acid reductoisomerase: ilvC.
4. (R)-2,3-Dihydroxy-3-methylbutanoate => 3-Methyl-2-oxobutanoic acid. (R)-2,3-Dihydroxy-3-methylbutanoate <=> 3-Methyl-2-oxobutanoic acid + H2O (R04441, EC 4.2.1.9). Catalysed by dihydroxy-acid dehydratase: ilvD (GSF67_09045).
5. 3-Methyl-2-oxobutanoic acid <=> L-Valine. Reaction R01214.
6. New starting compound: 2-Oxobutanoate => (S)-2-Aceto-2-hydroxybutanoate. Pyruvate + 2-Oxobutanoate <=> (S)-2-Aceto-2-hydroxybutanoate + CO2 (R08648, EC 2.2.1.6). Catalysed by acetolactate synthase I/III small subunit: ilvN.
7. (S)-2-Aceto-2-hydroxybutanoate <=> (R)-3-Hydroxy-3-methyl-2-oxopentanoate (R05069, EC 1.1.1.86). Catalysed by ketol-acid reductoisomerase: ilvC.
8. (R)-3-Hydroxy-3-methyl-2-oxopentanoate => (R)-2,3-Dihydroxy-3-methylpentanoate. (R)-2,3-Dihydroxy-3-methylpentanoate + NADP+ <=> (R)-3-Hydroxy-3-methyl-2-oxopentanoate + NADPH + H+ (R05068, EC 1.1.1.86). Catalysed by ketol-acid reductoisomerase: ilvC.
9. (R)-2,3-Dihydroxy-3-methylpentanoate => (S)-3-Methyl-2-oxopentanoic acid. (R)-2,3-Dihydroxy-3-methylpentanoate <=> (S)-3-Methyl-2-oxopentanoic acid + H2O (R05070, EC 4.2.1.9). Catalysed by dihydroxy-acid dehydratase: ilvD.
10. (S)-3-Methyl-2-oxopentanoic acid <=> L-Isoleucine. Reaction R02199.

## Citrate cycle, first carbon oxidation, oxaloacetate => 2-oxoglutarate (module M00010, complete in this genome)
1. Oxaloacetate + Acetyl-CoA => Citrate. Citrate + CoA <=> Acetyl-CoA + H2O + Oxaloacetate (R00351, EC 2.3.3.1). Catalysed by citrate synthase: gltA (GSF67_05650).
2. Citrate => Isocitrate. Citrate <=> cis-Aconitate + H2O (R01325, EC 4.2.1.3). Catalysed by aconitate hydratase 2 / 2-methylisocitrate dehydratase: GSF67_15925; aconitate hydratase A / 2-methylisocitrate dehydratase: acnA (GSF67_13050). Then: Isocitrate <=> cis-Aconitate + H2O (R01900, EC 4.2.1.3). Catalysed by aconitate hydratase 2 / 2-methylisocitrate dehydratase: GSF67_15925; aconitate hydratase A / 2-methylisocitrate dehydratase: acnA. Alternatively: Citrate <=> Isocitrate (R01324, EC 4.2.1.3). Catalysed by aconitate hydratase 2 / 2-methylisocitrate dehydratase: GSF67_15925; aconitate hydratase A / 2-methylisocitrate dehydratase: acnA.
3. Isocitrate => 2-Oxoglutarate. Reaction R01899 then R00268 or R00267 or R00709.

## Leucine biosynthesis, 2-oxoisovalerate => 2-oxoisocaproate (module M00432, complete in this genome)
1. 3-Methyl-2-oxobutanoic acid + Acetyl-CoA => alpha-Isopropylmalate. alpha-Isopropylmalate + CoA <=> Acetyl-CoA + 3-Methyl-2-oxobutanoic acid + H2O (R01213, EC 2.3.3.13). Catalysed by 2-isopropylmalate synthase: leuA (GSF67_10810).
2. alpha-Isopropylmalate => (2R,3S)-3-Isopropylmalate. alpha-Isopropylmalate <=> 2-Isopropylmaleate + H2O (R03968, EC 4.2.1.33). Catalysed by 3-isopropylmalate/(R)-2-methylmalate dehydratase large subunit: leuC (GSF67_13180); 3-isopropylmalate/(R)-2-methylmalate dehydratase small subunit: leuD (GSF67_13580). Then: (2R,3S)-3-Isopropylmalate <=> 2-Isopropylmaleate + H2O (R04001, EC 4.2.1.33). Catalysed by 3-isopropylmalate/(R)-2-methylmalate dehydratase large subunit: leuC; 3-isopropylmalate/(R)-2-methylmalate dehydratase small subunit: leuD.
3. (2R,3S)-3-Isopropylmalate => 4-Methyl-2-oxopentanoate. (2R,3S)-3-Isopropylmalate + NAD+ <=> (2S)-2-Isopropyl-3-oxosuccinate + NADH + H+ (R04426, EC 1.1.1.85). Catalysed by 3-isopropylmalate dehydrogenase: leuB (GSF67_13585). Then: 4-Methyl-2-oxopentanoate + CO2 <=> (2S)-2-Isopropyl-3-oxosuccinate (R01652). Non-enzymatic.

## Ornithine biosynthesis, glutamate => ornithine (module M00028, complete in this genome)
1. L-Glutamate => N-Acetyl-L-glutamate. Reaction R00259.
2. N-Acetyl-L-glutamate => N-Acetyl-L-glutamate 5-phosphate. ATP + N-Acetyl-L-glutamate <=> ADP + N-Acetyl-L-glutamate 5-phosphate (R02649, EC 2.7.2.8). Catalysed by acetylglutamate kinase: argB (GSF67_00280).
3. N-Acetyl-L-glutamate 5-phosphate => N-Acetyl-L-glutamate 5-semialdehyde. N-Acetyl-L-glutamate 5-semialdehyde + Orthophosphate + NADP+ <=> N-Acetyl-L-glutamate 5-phosphate + NADPH + H+ (R03443, EC 1.2.1.38). Catalysed by N-acetyl-gamma-glutamyl-phosphate reductase: argC (GSF67_04875).
4. N-Acetyl-L-glutamate 5-semialdehyde => N-Acetylornithine. Reaction R02283.
5. N-Acetylornithine => L-Ornithine. N-Acetylornithine + H2O <=> Acetate + L-Ornithine (R00669, EC 3.5.1.16). Catalysed by acetylornithine deacetylase: argE (GSF67_22135).

## Isoleucine biosynthesis, pyruvate => 2-oxobutanoate (module M00535, partly present)
1. Pyruvate => (R)-2-Methylmalate. Reaction R07399.
2. (R)-2-Methylmalate => 2-Methylmaleate. (R)-2-Methylmalate <=> 2-Methylmaleate + H2O (R03896, EC 4.2.1.35). Catalysed by 3-isopropylmalate/(R)-2-methylmalate dehydratase large subunit: leuC; 3-isopropylmalate/(R)-2-methylmalate dehydratase small subunit: leuD.
3. 2-Methylmaleate => D-erythro-3-Methylmalate. 2-Methylmaleate + H2O <=> D-erythro-3-Methylmalate (R03898, EC 4.2.1.35). Catalysed by 3-isopropylmalate/(R)-2-methylmalate dehydratase large subunit: leuC; 3-isopropylmalate/(R)-2-methylmalate dehydratase small subunit: leuD.
4. D-erythro-3-Methylmalate => 2-Oxobutanoate. 2-Oxobutanoate + CO2 + NADH + H+ <=> D-erythro-3-Methylmalate + NAD+ (R00994, EC 1.1.1.85). Catalysed by 3-isopropylmalate dehydrogenase: leuB.

## Further reactions
* Links 2-Oxoglutarate + L-Phenylalanine and L-Glutamate + Phenylpyruvate. L-Phenylalanine + 2-Oxoglutarate <=> Phenylpyruvate + L-Glutamate (R00694, EC 2.6.1.1). Catalysed by aspartate aminotransferase: GSF67_17955.
* Links 2-Oxoglutarate + L-Tyrosine and L-Glutamate + 3-(4-Hydroxyphenyl)pyruvate. L-Tyrosine + 2-Oxoglutarate <=> 3-(4-Hydroxyphenyl)pyruvate + L-Glutamate (R00734, EC 2.6.1.1). Catalysed by aspartate aminotransferase: GSF67_17955.
* 2-Oxoglutarate => Succinyl-CoA. 2-Oxoglutarate + CoA + NAD+ <=> Succinyl-CoA + CO2 + NADH + H+ (R08549, EC 1.2.1.105). Catalysed by 2-oxoglutarate dehydrogenase E2 component (dihydrolipoamide succinyltransferase): odhB (GSF67_12805).
* 2-Oxoadipate => Glutaryl-CoA. 2-Oxoadipate + CoA + NAD+ <=> Glutaryl-CoA + CO2 + NADH + H+ (R01933, EC 1.2.1.-). Catalysed by 2-oxoglutarate dehydrogenase E2 component (dihydrolipoamide succinyltransferase): odhB.
* Pyruvate => Acetyl-CoA. Pyruvate + CoA + NAD+ <=> Acetyl-CoA + CO2 + NADH + H+ (R00209, EC 1.2.1.104). Catalysed by pyruvate dehydrogenase E1 component subunit alpha: pdhA (GSF67_05830).
* Oxaloacetate <=> L-Aspartate. L-Aspartate + 2-Oxoglutarate <=> Oxaloacetate + L-Glutamate (R00355, EC 2.6.1.1). Catalysed by aspartate aminotransferase: GSF67_17955.
* alpha-Isopropylmalate => (2R,3S)-3-Isopropylmalate. (2R,3S)-3-Isopropylmalate <=> alpha-Isopropylmalate (R10170, EC 4.2.1.33). Catalysed by 3-isopropylmalate/(R)-2-methylmalate dehydratase large subunit: leuC; 3-isopropylmalate/(R)-2-methylmalate dehydratase small subunit: leuD.
* (2R,3S)-3-Isopropylmalate => 4-Methyl-2-oxopentanoate. (2R,3S)-3-Isopropylmalate + NAD+ <=> 4-Methyl-2-oxopentanoate + CO2 + NADH + H+ (R10052, EC 1.1.1.85). Catalysed by 3-isopropylmalate dehydrogenase: leuB.
* 2-(2'-Methylthio)ethylmalic acid <=> 3-(2'-Methylthio)ethylmalic acid (R08620, EC 4.2.1.170). Catalysed by 3-isopropylmalate/(R)-2-methylmalate dehydratase large subunit: leuC.
* 2-(3'-Methylthio)propylmalic acid <=> 3-(3'-Methylthio)propylmalic acid (R08624, EC 4.2.1.170). Catalysed by 3-isopropylmalate/(R)-2-methylmalate dehydratase large subunit: leuC.
* 2-(4'-Methylthio)butylmalic acid <=> 3-(4'-Methylthio)butylmalic acid (R08628, EC 4.2.1.170). Catalysed by 3-isopropylmalate/(R)-2-methylmalate dehydratase large subunit: leuC.
* 2-(5'-Methylthio)pentylmalic acid <=> 3-(5'-Methylthio)pentylmalic acid (R08634, EC 4.2.1.170). Catalysed by 3-isopropylmalate/(R)-2-methylmalate dehydratase large subunit: leuC.
* 2-(6'-Methylthio)hexylmalic acid <=> 3-(6'-Methylthio)hexylmalic acid (R08641, EC 4.2.1.170). Catalysed by 3-isopropylmalate/(R)-2-methylmalate dehydratase large subunit: leuC.
* 2-(7'-Methylthio)heptylmalic acid <=> 3-(7'-Methylthio)heptylmalic acid (R08645, EC 4.2.1.170). Catalysed by 3-isopropylmalate/(R)-2-methylmalate dehydratase large subunit: leuC.

## Modules complete in this genome
* Valine/isoleucine biosynthesis, pyruvate => valine / 2-oxobutanoate => isoleucine (M00019)
* Ornithine biosynthesis, glutamate => ornithine (M00028)
* Citrate cycle, first carbon oxidation, oxaloacetate => 2-oxoglutarate (M00010)
* Citrate cycle, second carbon oxidation, 2-oxoglutarate => oxaloacetate (M00011)
* Leucine biosynthesis, 2-oxoisovalerate => 2-oxoisocaproate (M00432)
